Pathway: Lysine degradation - Rhizobium sp. SL42
KEGG pathway rhiu00310
Organism: Rhizobium sp. SL42 (Prokaryotes > Bacteria > Alphaproteobacteria > Rhizobium)
The steps and any description are KEGG's general ones. This genome's genes are matched to them by orthology.
Only part of this genome's gene assignments is listed here.
Class: Metabolism > Amino acid metabolism

[Reactions]
  [Dihydrolipoyllysine-residue succinyltransferase] S-glutaryldihydrolipoyllysine => Glutaryl-CoA. Glutaryl-CoA + Enzyme N6-(dihydrolipoyl)lysine <=> CoA + [Dihydrolipoyllysine-residue succinyltransferase] S-glutaryldihydrolipoyllysine (R02571, EC 2.3.1.61). Catalysed by 2-oxoglutarate dehydrogenase E2 component (dihydrolipoamide succinyltransferase): odhB (IM739_01500).
